AGORA2 Salmonella enterica subsp enterica serovar Enteritidis str 18569: Terpenoid backbone biosynthesis
Organism: Salmonella enterica subsp enterica serovar Enteritidis str 18569
19 reactions and 18 genes.

1. 1-deoxy-D-xylulose 5-phosphate synthase, EC 4.1.3.37
   Glyceraldehyde 3-phosphate + H+ + Pyruvate -> CO2 + 1-deoxy-D-xylulose 5-phosphate  (cytosol)
   Genes: 696867.3.1345.peg

2. 1-deoxy-D-xylulose reductoisomerase, reversible, EC 1.1.1.267
   1-deoxy-D-xylulose 5-phosphate + H+ + NADPH <-> 2-C-methyl-D-erythritol 4-phosphate + NADP+  (cytosol)
   Genes: SEE18569_RS17850 or WP_000811903.1

3. 2-C-methyl-D-erythritol 4-phosphate cytidylyltransferase, EC 2.7.7.60
   2-C-methyl-D-erythritol 4-phosphate + CTP + H+ -> 4-(cytidine 5-diphospho)-2-C-methyl-D-erythritol + Diphosphate  (cytosol)
   Genes: SEE18569_RS04565 or WP_000741653.1

4. 4-(cytidine 5-diphospho)-2-C-methyl-D-erythritol kinase, EC 2.7.1.148
   4-(cytidine 5-diphospho)-2-C-methyl-D-erythritol + ATP -> 2-phospho-4-(cytidine 5-diphospho)-2-C-methyl-D-erythritol + ADP + H+  (cytosol)
   Genes: SEE18569_RS12485

5. 2-C-methyl-D-erythritol 2,4-cyclodiphosphate synthase, EC 4.6.1.12
   2-phospho-4-(cytidine 5-diphospho)-2-C-methyl-D-erythritol -> 2-C-methyl-D-erythritol 2,4-cyclodiphosphate + CMP  (cytosol)
   Genes: WP_001219253.1 or SEE18569_RS04570

6. 2C-methyl-D-erythritol 2,4 cyclodiphosphate dehydratase, EC 1.17.7.1
   2-C-methyl-D-erythritol 2,4-cyclodiphosphate + NADH -> 1-hydroxy-2-methyl-2-(E)-butenyl 4-diphosphate + H2O + NAD+  (cytosol)
   Genes: SEE18569_RS05975

7. 1-hydroxy-2-methyl-2-(E)-butenyl 4-diphosphate reductase (dmpp), EC 1.17.1.2
   1-hydroxy-2-methyl-2-(E)-butenyl 4-diphosphate + H+ + NADH -> Dimethylallyl diphosphate + H2O + NAD+  (cytosol)
   Genes: WP_001166428.1 or SEE18569_RS18740

8. Dimethylallyl-diphosphate:aspulvinone-E dimethylallyltransferase
   Aspulvinone E + 2 Dimethylallyl diphosphate <-> Aspulvinone H + 2 Diphosphate  (cytosol)
   Genes: SEE18569_RS20800

9. 4-hydroxy-3-methylbut-2-enyl diphosphate reductase (NADP), reversible, EC 1.17.1.2
   1-hydroxy-2-methyl-2-(E)-butenyl 4-diphosphate + H+ + NADPH <-> Dimethylallyl diphosphate + H2O + NADP+  (cytosol)
   Genes: SEE18569_RS18740 or WP_001166428.1

10. dimethylallyl-diphosphate:leachianone-G 2-dimethylallyltransferase
   Dimethylallyl diphosphate + Leachianone G <-> Diphosphate + Sophoraflavanone G  (cytosol)
   Genes: SEE18569_RS20165

11. dimethylallyl-diphosphate:naringenin 8-dimethylallyltransferase
   Dimethylallyl diphosphate + Naringenin <-> Flavaprenin + Diphosphate  (cytosol)
   Genes: SEE18569_RS21445 or WP_000139637.1

12. 1-hydroxy-2-methyl-2-(E)-butenyl 4-diphosphate reductase (ipdp), EC 1.17.1.2
   1-hydroxy-2-methyl-2-(E)-butenyl 4-diphosphate + H+ + NADH -> H2O + Isopentenyl diphosphate + NAD+  (cytosol)
   Genes: SEE18569_RS18740 or WP_001166428.1

13. geranylgeranyltranstransferase, EC 2.5.1.81
   2-trans,6-trans,10-trans-geranylgeranyl diphosphate(3-) + Isopentenyl diphosphate -> all-trans-Pentaprenyl diphosphate + Diphosphate  (cytosol)
   Genes: WP_001047354.1 or SEE18569_RS02660

14. trans-pentaprenyltranstransferase, EC 2.5.1.90
   Isopentenyl diphosphate + all-trans-Pentaprenyl diphosphate -> all-trans-Hexaprenyl diphosphate + Diphosphate  (cytosol)
   Genes: WP_001047354.1 or SEE18569_RS02660

15. trans-hexaprenyltranstransferase, EC 2.5.1.30
   all-trans-Hexaprenyl diphosphate + Isopentenyl diphosphate -> all-trans-Heptaprenyl diphosphate + Diphosphate  (cytosol)
   Genes: SEE18569_RS02660 or WP_001047354.1

16. all-trans-Heptaprenyltransferase, EC 2.5.1.90
   all-trans-Heptaprenyl diphosphate + Isopentenyl diphosphate -> all-trans-Octaprenyl diphosphate + Diphosphate  (cytosol)
   Genes: SEE18569_RS02660 or WP_001047354.1

17. isopentenyl-diphosphateNAD(P)+ oxidoreductase, EC 1.17.1.2
   1-hydroxy-2-methyl-2-(E)-butenyl 4-diphosphate + H+ + NADPH -> H2O + Isopentenyl diphosphate + NADP+  (cytosol)
   Genes: WP_001166428.1 or SEE18569_RS18740

18. S-prenyl-L-cysteine:oxygen oxidoreductase
   H2O + O2 + Prenyl-L-cysteine -> L-cysteine + Hydrogen peroxide + Prenal  (cytosol)
   Genes: WP_000051467.1

19. solanesyl-diphosphate:4-hydroxybenzoate nonaprenyltransferase
   4-hydroxybenzoate + all-trans-Nonaprenyl diphosphate; solanesyl diphosphate <-> Nonaprenyl-4-hydroxybenzoate + Diphosphate  (cytosol)
   Genes: SEE18569_RS20800

Genes: SEE18569_RS12485, SEE18569_RS20800, WP_001166428.1, SEE18569_RS18740, SEE18569_RS17850, WP_000811903.1, 696867.3.1345.peg, WP_001047354.1, SEE18569_RS02660, SEE18569_RS20165, SEE18569_RS05975, WP_001219253.1, SEE18569_RS04570, SEE18569_RS04565, WP_000741653.1, SEE18569_RS21445, WP_000139637.1, WP_000051467.1